GCA_002222615.2 (dienerlab/2026_strain_course): lipid IVA biosynthesis (Vibrio cholerae serogroup O1 El Tor)
Organism: an organism or community that the file does not name
4 reactions and 4 genes.

1. UDP-3-O-[(3R)-3-hydroxymyristoyl]-N-acetylglucosamine amidohydrolase (rxn03146_c0), EC 3.5.1.108
   H2O + UDP-3-O-(beta-hydroxymyristoyl)-N-acetylglucosamine <-> Acetate + UDP-3-O-(beta-hydroxymyristoyl)-D-glucosamine  (cytosol)
   Genes: CP022412_2_1436

2. (3R)-3-hydroxymyristoyl-[acyl-carrier protein]:UDP-3-O-[(3R)-3-hydroxymyristoyl]-alpha-D-glucosamine N-acetyltransferase (rxn06723_c0), EC 2.3.1.191
   UDP-3-O-(beta-hydroxymyristoyl)-D-glucosamine + HMA -> H+ + UDP-2,3-bis(3-hydroxytetradecanoyl)glucosamine + ACP  (cytosol)
   Genes: CP022412_2_1437

3. UDP-2,3-bis[(3R)-3-hydroxymyristoyl]-alpha-D-glucosamine 2,3-bis[(3R)-3-hydroxymyristoyl]-beta-D-glucosaminyl 1-phosphate phosphohydrolase (rxn03130_c0), EC 3.6.1.54
   H2O + UDP-2,3-bis(3-hydroxytetradecanoyl)glucosamine -> 2 H+ + UMP + Lipid X  (cytosol)
   Genes: CP022412_2_1058

4. ATP:2,3,2',3'-tetrakis(3-hydroxytetradecanoyl)-D-glucosaminyl-beta-D-1,6-glucosaminyl-alpha-phosphate 4-O'-phosphotransferase (rxn03181_c0), EC 2.7.1.130
   ATP + Lipid A disaccharide -> H+ + ADP + Lipid IV(A)  (cytosol)
   Genes: CP022412_2_3406

Genes: CP022412_2_1058, CP022412_2_1436, CP022412_2_3406, CP022412_2_1437